Model_iCZ946 (Fabian11lrg/CobraPy-Model-Photosynthesis): Fatty acid metabolism
Organism: an organism or community that the file does not name
46 reactions and 15 genes.

1. long-chain-fatty-acid-[acyl-carrier-protein] ligase (18:1(9Z)), EC 6.2.1.20
   acyl carrier protein + ATP + octadecenoate (18:1(9Z)) → AMP + H+ + cis-octadec-9-enoyl-[acyl-carrier protein] ((9Z)-n-C18:1) + Diphosphate  (chloroplast)
   Genes: genemark_Scaffold_2156-abinit-gene-0.5 and maker_Scaffold_1801-augustus-gene-0.22

2. long-chain-fatty-acid-[acyl-carrier-protein] ligase (14:0), EC 6.2.1.20
   acyl carrier protein + ATP + tetradecanoate (n-C14:0) → AMP + H+ + Myristoyl-ACP (n-C14:0ACP) + Diphosphate  (chloroplast)
   Genes: genemark_Scaffold_2156-abinit-gene-0.5 and maker_Scaffold_1801-augustus-gene-0.22

3. long-chain-fatty-acid-[acyl-carrier-protein] ligase (16:0), EC 6.2.1.20
   acyl carrier protein + ATP + Hexadecanoate (n-C16:0) → AMP + H+ + Palmitoyl-ACP (n-C16:0ACP) + Diphosphate  (chloroplast)
   Genes: genemark_Scaffold_2156-abinit-gene-0.5 and maker_Scaffold_1801-augustus-gene-0.22

4. long-chain-fatty-acid-[acyl-carrier-protein] ligase (16:1(9Z)), EC 6.2.1.20
   acyl carrier protein + ATP + Hexadecenoate (16:1(9Z)) → AMP + H+ + cis-hexadec-9-enoyl-[acyl-carrier protein] ((9Z)-n-C16:1) + Diphosphate  (chloroplast)
   Genes: genemark_Scaffold_2156-abinit-gene-0.5 and maker_Scaffold_1801-augustus-gene-0.22

5. long-chain-fatty-acid-[acyl-carrier-protein] ligase (18:1(11Z)), EC 6.2.1.20
   acyl carrier protein + ATP + octadecenoate (18:1(11Z)) → AMP + H+ + cis-octadec-11-enoyl-[acyl-carrier protein] ((11Z)-n-C18:1) + Diphosphate  (chloroplast)
   Genes: genemark_Scaffold_2156-abinit-gene-0.5 and maker_Scaffold_1801-augustus-gene-0.22

6. long-chain-fatty-acid-[acyl-carrier-protein] ligase (18:0), EC 6.2.1.20
   acyl carrier protein + ATP + octadecanoate (n-C18:0) → AMP + H+ + Octadecanoyl-ACP (n-C18:0ACP) + Diphosphate  (chloroplast)
   Genes: genemark_Scaffold_2156-abinit-gene-0.5 and maker_Scaffold_1801-augustus-gene-0.22

7. Palmitoyl-CoA:oxygen 2-oxidoreductase, EC 1.3.99.-, 1.3.3.6
   FAD + Palmitoyl-CoA (n-C16:0CoA) → FADH2 + trans-Hexadec-2-enoyl-CoA  (glyoxysome)
   Genes: genemark_Scaffold_97-abinit-gene-0.20 or maker_Scaffold_58-augustus-gene-0.54 or maker_Scaffold_245-augustus-gene-0.27 or genemark_Scaffold_1220-abinit-gene-0.13

8. (S)-3-Hydroxyhexadecanoyl-CoA hydro-lyase, EC 4.2.1.17
   H2O + trans-Hexadec-2-enoyl-CoA ⇌ (S)-3-Hydroxyhexadecanoyl-CoA  (glyoxysome)
   Genes: maker_Scaffold_1108-snap-gene-0.33 or maker_Scaffold_1221-augustus-gene-0.36

9. (S)-3-Hydroxyhexadecanoyl-CoA:NAD oxidoreductase, EC 1.1.1.35
   (S)-3-Hydroxyhexadecanoyl-CoA + NAD+ ⇌ 3-Oxohexadecanoyl-CoA + H+ + NADH  (glyoxysome)
   Genes: maker_Scaffold_1108-snap-gene-0.33 or maker_Scaffold_1221-augustus-gene-0.36

10. myristoyl-CoA:acetylCoA C-myristoyltransferase, EC 2.3.1.16
   3-Oxohexadecanoyl-CoA + CoA ⇌ Acetyl-CoA + Tetradecanoyl-CoA (n-C14:0CoA)  (glyoxysome)
   Genes: maker_Scaffold_53-snap-gene-0.110

11. Acetyl-CoA:acetyl-CoA C-acetyltransferase, EC 2.3.1.9
   Acetoacetyl-CoA + CoA ⇌ 2 Acetyl-CoA  (glyoxysome)
   Genes: genemark_Scaffold_467-abinit-gene-0.7

12. butanoyl-CoA:acetyl-CoA C-butanoyltransferase, EC 2.3.1.9, 2.3.1.16
   3-Oxohexanoyl-CoA + CoA ⇌ Acetyl-CoA + Butanoyl-CoA  (glyoxysome)
   Genes: maker_Scaffold_53-snap-gene-0.110

13. Hexanoyl-CoA:acetyl-CoA C-acyltransferase, EC 2.3.1.16
   3-Oxooctanoyl-CoA + CoA ⇌ Acetyl-CoA + Hexanoyl-CoA (n-C6:0CoA)  (glyoxysome)
   Genes: maker_Scaffold_53-snap-gene-0.110

14. Octanoyl-CoA:acetyl-CoA C-acyltransferase, EC 2.3.1.16
   3-Oxodecanoyl-CoA + CoA ⇌ Acetyl-CoA + Octanoyl-CoA (n-C8:0CoA)  (glyoxysome)
   Genes: maker_Scaffold_53-snap-gene-0.110

15. Decanoyl-CoA:acetyl-CoA C-acyltransferase, EC 2.3.1.16
   3-Oxododecanoyl-CoA + CoA ⇌ Acetyl-CoA + Decanoyl-CoA (n-C10:0CoA)  (glyoxysome)
   Genes: maker_Scaffold_53-snap-gene-0.110

16. Lauroyl-CoA:acetyl-CoA C-acyltransferase, EC 2.3.1.16
   3-Oxotetradecanoyl-CoA + CoA ⇌ Acetyl-CoA + Dodecanoyl-CoA (n-C12:0CoA)  (glyoxysome)
   Genes: maker_Scaffold_53-snap-gene-0.110

17. Lauroyl-CoA:(acceptor) 2,3-oxidoreductase, EC 1.3.99.-, 1.3.3.6
   Dodecanoyl-CoA (n-C12:0CoA) + FAD → trans-Dodec-2-enoyl-CoA + FADH2  (glyoxysome)
   Genes: genemark_Scaffold_97-abinit-gene-0.20 or maker_Scaffold_58-augustus-gene-0.54 or maker_Scaffold_245-augustus-gene-0.27 or genemark_Scaffold_1220-abinit-gene-0.13

18. (S)-3-Hydroxydodecanoyl-CoA hydro-lyase, EC 4.2.1.17
   trans-Dodec-2-enoyl-CoA + H2O ⇌ (S)-3-Hydroxydodecanoyl-CoA  (glyoxysome)
   Genes: maker_Scaffold_1108-snap-gene-0.33 or maker_Scaffold_1221-augustus-gene-0.36

19. (S)-3-hydroxydodecanoyl-CoA:NAD oxidoreductase, EC 1.1.1.35
   (S)-3-Hydroxydodecanoyl-CoA + NAD+ ⇌ 3-Oxododecanoyl-CoA + H+ + NADH  (glyoxysome)
   Genes: maker_Scaffold_1108-snap-gene-0.33 or maker_Scaffold_1221-augustus-gene-0.36

20. Decanoyl-CoA:(acceptor) 2,3-oxidoreductase, EC 1.3.99.-, 1.3.3.6
   Decanoyl-CoA (n-C10:0CoA) + FAD → trans-Dec-2-enoyl-CoA + FADH2  (glyoxysome)
   Genes: genemark_Scaffold_97-abinit-gene-0.20 or maker_Scaffold_58-augustus-gene-0.54 or maker_Scaffold_245-augustus-gene-0.27 or genemark_Scaffold_1220-abinit-gene-0.13

21. (S)-Hydroxydecanoyl-CoA hydro-lyase, EC 4.2.1.17
   trans-Dec-2-enoyl-CoA + H2O ⇌ (S)-3-Hydroxydecanoyl-CoA  (glyoxysome)
   Genes: maker_Scaffold_1108-snap-gene-0.33 or maker_Scaffold_1221-augustus-gene-0.36

22. (S)-hydroxydecanoyl-CoA:NAD oxidoreductase, EC 1.1.1.35
   (S)-3-Hydroxydecanoyl-CoA + NAD+ ⇌ 3-Oxodecanoyl-CoA + H+ + NADH  (glyoxysome)
   Genes: maker_Scaffold_1108-snap-gene-0.33 or maker_Scaffold_1221-augustus-gene-0.36

23. Octanoyl-CoA:oxygen 2-oxidoreductase, EC 1.3.99.-, 1.3.3.6
   FAD + Octanoyl-CoA (n-C8:0CoA) → FADH2 + trans-Oct-2-enoyl-CoA  (glyoxysome)
   Genes: genemark_Scaffold_97-abinit-gene-0.20 or maker_Scaffold_58-augustus-gene-0.54 or maker_Scaffold_245-augustus-gene-0.27 or genemark_Scaffold_1220-abinit-gene-0.13

24. (S)-Hydroxyoctanoyl-CoA hydro-lyase, EC 4.2.1.17
   H2O + trans-Oct-2-enoyl-CoA ⇌ (S)-3-Hydroxyoctanoyl-CoA  (glyoxysome)
   Genes: maker_Scaffold_1108-snap-gene-0.33 or maker_Scaffold_1221-augustus-gene-0.36

25. (S)-hydroxyoctanoyl-CoA:NAD oxidoreductase, EC 1.1.1.35
   (S)-3-Hydroxyoctanoyl-CoA + NAD+ ⇌ 3-Oxooctanoyl-CoA + H+ + NADH  (glyoxysome)
   Genes: maker_Scaffold_1108-snap-gene-0.33 or maker_Scaffold_1221-augustus-gene-0.36

26. Hexanoyl-CoA:(acceptor) 2,3-oxidoreductase, EC 1.3.99.-, 1.3.99.2, 1.3.3.6
   FAD + Hexanoyl-CoA (n-C6:0CoA) → FADH2 + trans-Hex-2-enoyl-CoA  (glyoxysome)
   Genes: genemark_Scaffold_97-abinit-gene-0.20 or maker_Scaffold_58-augustus-gene-0.54 or maker_Scaffold_245-augustus-gene-0.27 or genemark_Scaffold_1220-abinit-gene-0.13

27. (S)-Hydroxyhexanoyl-CoA hydro-lyase, EC 4.2.1.17
   H2O + trans-Hex-2-enoyl-CoA ⇌ (S)-3-Hydroxyhexanoyl-CoA  (glyoxysome)
   Genes: maker_Scaffold_1108-snap-gene-0.33 or maker_Scaffold_1221-augustus-gene-0.36

28. (S)-hydroxyhexanoyl-CoA:NAD oxidoreductase, EC 1.1.1.35
   (S)-3-Hydroxyhexanoyl-CoA + NAD+ ⇌ 3-Oxohexanoyl-CoA + H+ + NADH  (glyoxysome)
   Genes: maker_Scaffold_1108-snap-gene-0.33 or maker_Scaffold_1221-augustus-gene-0.36

29. Butanoyl-CoA:oxygen 2-oxidoreductase, EC 1.3.99.-, 1.3.99.2, 1.3.3.6
   Butanoyl-CoA + FAD → Crotonoyl-CoA + FADH2  (glyoxysome)
   Genes: genemark_Scaffold_97-abinit-gene-0.20 or maker_Scaffold_58-augustus-gene-0.54 or maker_Scaffold_245-augustus-gene-0.27 or genemark_Scaffold_1220-abinit-gene-0.13

30. (S)-3-Hydroxybutanoyl-CoA hydro-lyase, EC 4.2.1.17
   Crotonoyl-CoA + H2O ⇌ (S)-3-Hydroxybutanoyl-CoA  (glyoxysome)
   Genes: maker_Scaffold_1108-snap-gene-0.33 or maker_Scaffold_1221-augustus-gene-0.36

31. (S)-3-Hydroxybutanoyl-CoA:NAD oxidoreductase, EC 1.1.1.35
   (S)-3-Hydroxybutanoyl-CoA + NAD+ ⇌ Acetoacetyl-CoA + H+ + NADH  (glyoxysome)
   Genes: maker_Scaffold_1108-snap-gene-0.33 or maker_Scaffold_1221-augustus-gene-0.36

32. Tetradecanoyl-CoA:(acceptor) 2,3-oxidoreductase, EC 1.3.99.-, 1.3.3.6
   FAD + Tetradecanoyl-CoA (n-C14:0CoA) → FADH2 + trans-Tetradec-2-enoyl-CoA  (glyoxysome)
   Genes: genemark_Scaffold_97-abinit-gene-0.20 or maker_Scaffold_58-augustus-gene-0.54 or maker_Scaffold_245-augustus-gene-0.27 or genemark_Scaffold_1220-abinit-gene-0.13

33. (S)-3-Hydroxytetradecanoyl-CoA hydro-lyase, EC 4.2.1.17
   H2O + trans-Tetradec-2-enoyl-CoA ⇌ (S)-3-Hydroxytetradecanoyl-CoA  (glyoxysome)
   Genes: maker_Scaffold_1108-snap-gene-0.33 or maker_Scaffold_1221-augustus-gene-0.36

34. (S)-3-Hydroxytetradecanoyl-CoA:NAD oxidoreductase, EC 1.1.1.35
   (S)-3-Hydroxytetradecanoyl-CoA + NAD+ ⇌ 3-Oxotetradecanoyl-CoA + H+ + NADH  (glyoxysome)
   Genes: maker_Scaffold_1108-snap-gene-0.33 or maker_Scaffold_1221-augustus-gene-0.36

35. Coniferonic acid:CoA ligase (AMP-forming), EC 6.2.1.3
   ATP + coniferonic acid (18:4(5Z,9Z,12Z,15Z)) + CoA → AMP + coniferonyl-coa + H+ + Diphosphate  (cytoplasm)
   Genes: augustus_masked_Scaffold_1561-abinit-gene-0.1 or maker_Scaffold_1111-augustus-gene-0.38 or maker_Scaffold_255-augustus-gene-0.122

36. Palmitate:CoA ligase (AMP-forming), EC 6.2.1.3
   ATP + CoA + Hexadecanoate (n-C16:0) → AMP + Palmitoyl-CoA (n-C16:0CoA) + Diphosphate  (cytoplasm)
   Genes: augustus_masked_Scaffold_1561-abinit-gene-0.1 or maker_Scaffold_1111-augustus-gene-0.38 or maker_Scaffold_255-augustus-gene-0.122

37. Linoleic acid:CoA ligase (AMP-forming), EC 6.2.1.3
   ATP + CoA + linoleic acid (all cis C18:2) n-6 → AMP + linoleic coenzyme A + Diphosphate  (cytoplasm)
   Genes: augustus_masked_Scaffold_1561-abinit-gene-0.1 or maker_Scaffold_1111-augustus-gene-0.38 or maker_Scaffold_255-augustus-gene-0.122

38. alpha-Linolenic acid:CoA ligase (AMP-forming), EC 6.2.1.3
   ATP + CoA + alpha-Linolenic acid, C18:3, n-3 → AMP + alpha-Linolenoyl-CoA + Diphosphate  (cytoplasm)
   Genes: augustus_masked_Scaffold_1561-abinit-gene-0.1 or maker_Scaffold_1111-augustus-gene-0.38 or maker_Scaffold_255-augustus-gene-0.122

39. gamma-Linolenic acid:CoA ligase (AMP-forming), EC 6.2.1.3
   ATP + CoA + gamma-linolenic acid → AMP + gamma-linolenoyl-CoA + Diphosphate  (cytoplasm)
   Genes: augustus_masked_Scaffold_1561-abinit-gene-0.1 or maker_Scaffold_1111-augustus-gene-0.38 or maker_Scaffold_255-augustus-gene-0.122

40. Pinolenic acid:CoA ligase (AMP-forming), EC 6.2.1.3
   ATP + CoA + pinolenic acid (18:3(5Z,9Z,12Z)) → AMP + pinolenyl-coa + Diphosphate  (cytoplasm)
   Genes: augustus_masked_Scaffold_1561-abinit-gene-0.1 or maker_Scaffold_1111-augustus-gene-0.38 or maker_Scaffold_255-augustus-gene-0.122

41. cytochrome P-450 reductase, chloroplast, EC 1.6.2.4
   Oxidized flavoprotein (cytochrome P-450) + H+ + NADPH ⇌ Reduced flavoprotein (cytochrome P-450) + NADP+  (chloroplast)
   Genes: genemark_Scaffold_763-abinit-gene-0.11

42. fatty acid omega-hydroxylase (12:0), EC 1.14.19.1
   Reduced flavoprotein (cytochrome P-450) + Dodecanoate (n-C12:0) + O2 → Oxidized flavoprotein (cytochrome P-450) + H2O + omega hydroxy dodecanoate (n-C12:0)  (chloroplast)
   Genes: maker_Scaffold_875-augustus-gene-0.215

43. fatty acid omega-hydroxylase (14:0), EC 1.14.19.1
   Reduced flavoprotein (cytochrome P-450) + O2 + tetradecanoate (n-C14:0) → Oxidized flavoprotein (cytochrome P-450) + H2O + omega hydroxy tetradecanoate (n-C14:0)  (chloroplast)
   Genes: maker_Scaffold_875-augustus-gene-0.215

44. fatty acid omega-hydroxylase (16:0), EC 1.14.19.1
   Reduced flavoprotein (cytochrome P-450) + Hexadecanoate (n-C16:0) + O2 → Oxidized flavoprotein (cytochrome P-450) + H2O + omega hydroxy hexadecanoate (n-C16:0)  (chloroplast)
   Genes: maker_Scaffold_875-augustus-gene-0.215

45. fatty acid omega-hydroxylase (18:1(9Z)), EC 1.14.19.1
   Reduced flavoprotein (cytochrome P-450) + O2 + octadecenoate (18:1(9Z)) → Oxidized flavoprotein (cytochrome P-450) + H2O + omega hydroxy octadecenoate (18:1(9Z))  (chloroplast)
   Genes: maker_Scaffold_875-augustus-gene-0.215

46. fatty acid omega-hydroxylase (18:2(9Z,12Z)), EC 1.14.19.1
   Reduced flavoprotein (cytochrome P-450) + linoleic acid (all cis C18:2) n-6 + O2 → Oxidized flavoprotein (cytochrome P-450) + H2O + omega hydroxy linoleate (18:2(9Z,12Z))  (chloroplast)
   Genes: maker_Scaffold_875-augustus-gene-0.215